filtered-Reactions.tbl (DriesClose/Validation-PaRMMoSaHN): phosphatidylcholine biosynthesis II
Organism: an organism or community that the file does not name
7 reactions and 2 genes.

1. CDP-choline:1,2-diacyl-sn-glycerol cholinephosphotransferase, EC 2.7.8.2, 2.7.8.16
   CDPcholine + 1,2-Diacyl-sn-glycerol => H+ + CMP + Lecithin  (cytosol)
   Genes: MAHDIM_10180
   KEGG R01321; MetaNetX MNXR106923

2. CDP-choline:1-alkyl-2-acetylglycerol cholinephosphotransferase, EC 2.7.8.2, 2.7.8.16
   CDPcholine + 1-Alkyl-2-acetyl-sn-glycerol <=> H+ + CMP + 2-Acetyl-1-alkyl-sn-glycero-3-phosphocholine  (cytosol)
   Genes: MAHDIM_10180
   KEGG R04321; MetaNetX MNXR108810

3. CMP-N-trimethyl-2-aminoethylphosphonate:1,2-diacylglycerol cholinephosphotransferase, EC 2.7.8.2, 2.7.8.16
   1,2-Diacyl-sn-glycerol + CMP-2-trimethylaminoethylphosphonate <=> H+ + CMP + Diacylglyceryl-2-trimethylaminoethylphosphonate  (cytosol)
   Genes: MAHDIM_10180
   KEGG R04922; MetaNetX MNXR109221

4. rxn07266, EC 2.7.8.2, 2.7.8.16
   CDPcholine + 1-Alkyl-2-acylglycerol <=> H+ + CMP + 1-Radyl-2-acyl-sn-glycero-3-phosphocholine  (cytosol)
   Genes: MAHDIM_10180
   MetaNetX MNXR95531

5. S-Adenosyl-L-methionine:ethanolamine-phosphate N-methyltransferase, EC 2.1.1.103
   S-Adenosyl-L-methionine + Phosphoethanolamine <=> H+ + S-Adenosyl-homocysteine + N-Methylethanolamine phosphate  (cytosol)
   Genes: MAHDIM_05710
   KEGG R02037; MetaNetX MNXR105345

6. S-Adenosyl-L-methionine:phosphodimethylethanolamine N-methyltransferase, EC 2.1.1.103
   H+ + S-Adenosyl-homocysteine + Phosphocholine => S-Adenosyl-L-methionine + Phosphodimethylethanolamine  (cytosol)
   Genes: MAHDIM_05710
   KEGG R06869; MetaNetX MNXR105386

7. S-Adenosyl-L-methionine:methylethanolamine phosphate N-methyltransferase, EC 2.1.1.103
   S-Adenosyl-L-methionine + N-Methylethanolamine phosphate => H+ + S-Adenosyl-homocysteine + Phosphodimethylethanolamine  (cytosol)
   Genes: MAHDIM_05710
   KEGG R06868; MetaNetX MNXR105385

Genes: MAHDIM_05710, MAHDIM_10180